Purine conversions in Klebsiella pneumoniae subsp. pneumoniae MGH 78578
Subsystem of Klebsiella pneumoniae MGH 78578 SEED model (ModelSEED/ProjectNotebooks), a genome-scale metabolic model of Klebsiella pneumoniae subsp. pneumoniae MGH 78578. It holds 35 reactions and 22 genes.

1. AMP phosphoribohydrolase, EC 3.2.2.4
   H2O + AMP <-> ribose-5-phosphate + Adenine  (cytosol)
   Genes: peg.2454

2. Adenosine ribohydrolase, EC 3.2.2.1
   H2O + Adenosine <-> D-Ribose + Adenine  (cytosol)
   Genes: (peg.1923) or (peg.24)

3. Inosine ribohydrolase, EC 3.2.2.1
   H2O + Inosine <-> D-Ribose + HYXN  (cytosol)
   Genes: (peg.1923) or (peg.24)

4. Guanosine ribohydrolase, EC 3.2.2.1
   H2O + Guanosine <-> D-Ribose + Guanine  (cytosol)
   Genes: (peg.1923) or (peg.24)

5. Xanthosine ribohydrolase, EC 3.2.2.1
   H2O + Xanthosine <-> D-Ribose + XAN  (cytosol)
   Genes: (peg.1923) or (peg.24)

6. Xanthosine:orthophosphate ribosyltransferase, EC 2.4.2.1
   Phosphate + H+ + Xanthosine <-> XAN + Ribose 1-phosphate  (cytosol)
   Genes: peg.4852

7. XMP:pyrophosphate phosphoribosyltransferase, EC 2.4.2.8
   PRPP + XAN -> PPi + XMP  (cytosol)
   Genes: (peg.135) or (peg.249)

8. Xanthosine-5'-phosphate:L-glutamine amido-ligase (AMP-forming), EC 6.3.5.2
   H2O + ATP + L-Glutamine + XMP -> PPi + AMP + L-Glutamate + H+ + GMP  (cytosol)
   Genes: peg.2840

9. NADH:guanosine-5'-phosphate oxidoreductase(deaminating), EC 1.7.1.7
   NADPH + 2 H+ + GMP -> NADP + NH3 + IMP  (cytosol)
   Genes: peg.108

10. ATP:inosine 5'-phosphotransferase, EC 2.7.1.73
   ATP + Inosine <-> ADP + IMP  (cytosol)
   Genes: peg.464

11. IMP:NAD+ oxidoreductase, EC 1.1.1.205
   H2O + NAD + IMP <-> NADH + H+ + XMP  (cytosol)
   Genes: peg.2841

12. Xanthosine 5'-phosphate phosphohydrolase, EC 3.1.3.5
   H2O + XMP -> Phosphate + H+ + Xanthosine  (cytosol)
   Genes: (peg.4278) or (peg.467)

13. IMP:L-aspartate ligase (GDP-forming), EC 6.3.4.4
   GTP + L-Aspartate + IMP -> Phosphate + GDP + 2 H+ + Adenylosuccinate  (cytosol)
   Genes: peg.4590

14. N6-(1,2-Dicarboxyethyl)AMP AMP-lyase, EC 4.3.2.2
   Adenylosuccinate <-> AMP + Fumarate  (cytosol)
   Genes: peg.1157

15. Inosine 5'-monophosphate phosphohydrolase, EC 3.1.3.5
   H2O + IMP -> Phosphate + H+ + Inosine  (cytosol)
   Genes: (peg.4278) or (peg.467)

16. inosine:orthophosphate ribosyltransferase, EC 2.4.2.1
   Phosphate + H+ + Inosine <-> HYXN + Ribose 1-phosphate  (cytosol)
   Genes: peg.4852

17. Deoxyinosine:orthophosphate ribosyltransferase, EC 2.4.2.1
   Phosphate + H+ + Deoxyinosine <-> HYXN + deoxyribose-1-phosphate  (cytosol)
   Genes: peg.4852

18. IMP:pyrophosphate phosphoribosyltransferase, EC 2.4.2.8
   PRPP + HYXN -> PPi + IMP  (cytosol)
   Genes: peg.135

19. Adenosine:orthophosphate ribosyltransferase, EC 2.4.2.1
   Phosphate + H+ + Adenosine <-> Adenine + Ribose 1-phosphate  (cytosol)
   Genes: peg.4852

20. Adenine aminohydrolase, EC 3.5.4.2
   H2O + H+ + Adenine -> NH3 + HYXN  (cytosol)
   Genes: peg.2558

21. AMP:pyrophosphate phosphoribosyltransferase, EC 2.4.2.7
   PRPP + Adenine -> PPi + AMP  (cytosol)
   Genes: peg.456

22. guanosine:orthophosphate ribosyltransferase, EC 2.4.2.1
   Phosphate + H+ + Guanosine <-> Guanine + Ribose 1-phosphate  (cytosol)
   Genes: peg.4852

23. GMP:pyrophosphate phosphoribosyltransferase, EC 2.4.2.7
   PRPP + Guanine -> PPi + GMP  (cytosol)
   Genes: (peg.135) or (peg.249)

24. Guanosine 5'-monophosphate phosphohydrolase, EC 3.1.3.5
   H2O + GMP -> Phosphate + H+ + Guanosine  (cytosol)
   Genes: (peg.4278) or (peg.467)

25. ATP:inosine 5'-phosphotransferase, EC 2.7.1.73
   ATP + Guanosine <-> ADP + GMP  (cytosol)
   Genes: peg.464

26. Guanine aminohydrolase, EC 3.5.4.3
   H2O + H+ + Guanine -> NH3 + XAN  (cytosol)
   Genes: peg.1800

27. ATP:AMP phosphotransferase, EC 2.7.4.3
   ATP + AMP <-> 2 ADP  (cytosol)
   Genes: peg.462

28. 2'-Deoxyguanosine 5'-monophosphate phosphohydrolase, EC 3.1.3.5
   H2O + dGMP -> Phosphate + H+ + Deoxyguanosine  (cytosol)
   Genes: (peg.4278) or (peg.467)

29. dGTP triphosphohydrolase, EC 3.1.5.1
   H2O + dGTP <-> H+ + Deoxyguanosine + Triphosphate  (cytosol)
   Genes: (peg.1345) or (peg.179)

30. ATP:AMP phosphotransferase, EC 2.7.4.3
   ATP + dAMP <-> ADP + dADP  (cytosol)
   Genes: peg.462

31. 2'-Deoxyadenosine 5'-monophosphate phosphohydrolase, EC 3.1.3.5
   H2O + dAMP -> Phosphate + H+ + Deoxyadenosine  (cytosol)
   Genes: (peg.4278) or (peg.467)

32. Deoxyadenosine aminohydrolase, EC 3.5.4.4
   H2O + H+ + Deoxyadenosine -> NH3 + Deoxyinosine  (cytosol)
   Genes: peg.1972

33. Adenosine 5'-monophosphate phosphohydrolase, EC 3.1.3.5
   H2O + AMP -> Phosphate + H+ + Adenosine  (cytosol)
   Genes: (peg.4278) or (peg.467)

34. Adenosine aminohydrolase, EC 3.5.4.4
   H2O + H+ + Adenosine -> NH3 + Inosine  (cytosol)
   Genes: peg.1972

35. ATP:nucleoside-diphosphate phosphatransferase, EC 2.7.4.6
   ATP + GDP <-> ADP + GTP  (cytosol)
   Genes: peg.2855

Genes: peg.1923, peg.24, peg.4852, peg.2840, peg.1157, peg.464, peg.1972, peg.2841, peg.2558, peg.108, peg.2454, peg.462, peg.135, peg.249, peg.456, peg.4590, peg.4278, peg.467, peg.1800, peg.1345, peg.179, peg.2855